Metabolic pathways - Halioglobus maricola (part 4 of 7)
KEGG pathway halc01100
Organism: Halioglobus maricola (Prokaryotes > Bacteria > other Gammaproteobacteria > Halioglobus)
The steps and any description are KEGG's general ones. This genome's genes are matched to them by orthology.

## Methionine biosynthesis, aspartate => homoserine => methionine (module M00017, partly present)
3. L-Aspartate 4-semialdehyde <=> L-Homoserine. Reaction R01773 (EY643_07525), as in step 3 of module M00018. Alternatively: Reaction R01775 (EY643_07525), as in step 3 of module M00018.
4. L-Homoserine <=> O-Succinyl-L-homoserine. Succinyl-CoA + L-Homoserine <=> CoA + O-Succinyl-L-homoserine (R01777, EC 2.3.1.46). Catalysed by homoserine O-acetyltransferase/O-succinyltransferase: EY643_19095.
5. O-Succinyl-L-homoserine <=> L-Cystathionine. Reaction R03260. No gene is listed for this step.
6. From the product of step 3: L-Homoserine <=> O-Phospho-L-homoserine. Reaction R01771 (thrH), as in step 4 of module M00018.
7. O-Phospho-L-homoserine <=> L-Cystathionine. Reaction R13363. No gene is listed for this step.
8. L-Cystathionine <=> L-Homocysteine. Reaction R01286. No gene is listed for this step.
9. L-Homocysteine <=> L-Methionine. 5-Methyltetrahydrofolate + L-Homocysteine <=> Tetrahydrofolate + L-Methionine (R00946, EC 2.1.1.13). Catalysed by 5-methyltetrahydrofolate--homocysteine methyltransferase: metH (EY643_10070). Alternatively: 5-Methyltetrahydropteroyltri-L-glutamate + L-Homocysteine <=> Tetrahydropteroyltri-L-glutamate + L-Methionine (R04405, EC 2.1.1.14). Catalysed by 5-methyltetrahydropteroyltriglutamate--homocysteine methyltransferase: EY643_00875.

## C5 isoprenoid biosynthesis, non-mevalonate pathway (module M00096, partly present)
1. D-Glyceraldehyde 3-phosphate + Pyruvate <=> 1-Deoxy-D-xylulose 5-phosphate. Pyruvate + D-Glyceraldehyde 3-phosphate <=> 1-Deoxy-D-xylulose 5-phosphate + CO2 (R05636, EC 2.2.1.7). Catalysed by 1-deoxy-D-xylulose-5-phosphate synthase: EY643_02935.
2. 1-Deoxy-D-xylulose 5-phosphate <=> 2-C-Methyl-D-erythritol 4-phosphate. 2-C-Methyl-D-erythritol 4-phosphate + NADP+ <=> 1-Deoxy-D-xylulose 5-phosphate + NADPH + H+ (R05688, EC 1.1.1.267). Catalysed by 1-deoxy-D-xylulose-5-phosphate reductoisomerase: EY643_14045.
3. 2-C-Methyl-D-erythritol 4-phosphate <=> 4-(Cytidine 5'-diphospho)-2-C-methyl-D-erythritol. 2-C-Methyl-D-erythritol 4-phosphate + CTP <=> 4-(Cytidine 5'-diphospho)-2-C-methyl-D-erythritol + Diphosphate (R05633, EC 2.7.7.60). Catalysed by 2-C-methyl-D-erythritol 4-phosphate cytidylyltransferase: EY643_07595.
4. 4-(Cytidine 5'-diphospho)-2-C-methyl-D-erythritol <=> 2-Phospho-4-(cytidine 5'-diphospho)-2-C-methyl-D-erythritol. 4-(Cytidine 5'-diphospho)-2-C-methyl-D-erythritol + ATP <=> 2-Phospho-4-(cytidine 5'-diphospho)-2-C-methyl-D-erythritol + ADP (R05634, EC 2.7.1.148). Catalysed by 4-diphosphocytidyl-2-C-methyl-D-erythritol kinase: EY643_03625.
5. 2-Phospho-4-(cytidine 5'-diphospho)-2-C-methyl-D-erythritol <=> 2-C-Methyl-D-erythritol 2,4-cyclodiphosphate. 2-Phospho-4-(cytidine 5'-diphospho)-2-C-methyl-D-erythritol <=> 2-C-Methyl-D-erythritol 2,4-cyclodiphosphate + CMP (R05637, EC 4.6.1.12). Catalysed by 2-C-methyl-D-erythritol 2,4-cyclodiphosphate synthase: EY643_07600.
6. 2-C-Methyl-D-erythritol 2,4-cyclodiphosphate <=> 1-Hydroxy-2-methyl-2-butenyl 4-diphosphate. 2-C-Methyl-D-erythritol 2,4-cyclodiphosphate + 2 Reduced ferredoxin <=> 1-Hydroxy-2-methyl-2-butenyl 4-diphosphate + H2O + 2 Oxidized ferredoxin (R08689, EC 1.17.7.1). Catalysed by (E)-4-hydroxy-3-methylbut-2-enyl-diphosphate synthase: EY643_05180. Alternatively: 1-Hydroxy-2-methyl-2-butenyl 4-diphosphate + H2O + Oxidized flavodoxin <=> 2-C-Methyl-D-erythritol 2,4-cyclodiphosphate + Reduced flavodoxin (R10859, EC 1.17.7.3). Catalysed by (E)-4-hydroxy-3-methylbut-2-enyl-diphosphate synthase: EY643_05180.
7. 1-Hydroxy-2-methyl-2-butenyl 4-diphosphate <=> Isopentenyl diphosphate. 1-Hydroxy-2-methyl-2-butenyl 4-diphosphate + 2 Reduced ferredoxin + 2 H+ <=> Isopentenyl diphosphate + 2 Oxidized ferredoxin + H2O (R05884, EC 1.17.7.4). Catalysed by 4-hydroxy-3-methylbut-2-en-1-yl diphosphate reductase: EY643_03770.
8. Isopentenyl diphosphate <=> Dimethylallyl diphosphate. Reaction R01123. No gene is listed for this step.

## Heme biosynthesis, bacteria, glutamyl-tRNA => coproporphyrin III => heme (module M00926, partly present)
1. L-Glutamyl-tRNA(Glu) <=> (S)-4-Amino-5-oxopentanoate. Reaction R04109 (EY643_03640), as in step 2 of module M00121.
2. (S)-4-Amino-5-oxopentanoate <=> 5-Aminolevulinate. Reaction R02272 (hemL, EY643_07175), as in step 3 of module M00121.
3. 5-Aminolevulinate <=> Porphobilinogen. Reaction R00036 (hemB), as in step 4 of module M00121.
4. Porphobilinogen <=> Hydroxymethylbilane. Reaction R00084 (hemC), as in step 5 of module M00121.
5. Hydroxymethylbilane <=> Uroporphyrinogen III. Reaction R03165 (EY643_16460), as in step 6 of module M00121.
6. Uroporphyrinogen III <=> Coproporphyrinogen III. Reaction R03197 (EY643_18545), as in step 7 of module M00121.
7. Coproporphyrinogen III <=> Coproporphyrin III. Coproporphyrinogen III + 3 Oxygen <=> Coproporphyrin III + 3 Hydrogen peroxide (R04178, EC 1.3.3.15). Catalysed by protoporphyrinogen/coproporphyrinogen III oxidase: EY643_16875.
8. Coproporphyrin III <=> Fe-coproporphyrin III. Fe-coproporphyrin III + 2 H+ <=> Coproporphyrin III + Fe2+ (R11329, EC 4.99.1.9). Catalysed by protoporphyrin/coproporphyrin ferrochelatase: EY643_14805.
9. Fe-coproporphyrin III <=> Heme. Reaction R11522. No gene is listed for this step.

## De novo pyrimidine biosynthesis, glutamine (+ PRPP) => UMP (module M00051, partly present)
1. L-Glutamine <=> Carbamoyl phosphate. 2 ATP + L-Glutamine + HCO3- + H2O <=> 2 ADP + Orthophosphate + L-Glutamate + Carbamoyl phosphate (R00575, EC 6.3.5.5). Catalysed by carbamoyl-phosphate synthase large subunit: carB (EY643_03460); carbamoyl-phosphate synthase small subunit: carA (EY643_03455).
2. Carbamoyl phosphate <=> N-Carbamoyl-L-aspartate. Carbamoyl phosphate + L-Aspartate <=> Orthophosphate + N-Carbamoyl-L-aspartate (R01397, EC 2.1.3.2). Catalysed by aspartate carbamoyltransferase catalytic subunit: EY643_03735.
3. N-Carbamoyl-L-aspartate <=> (S)-Dihydroorotate. (S)-Dihydroorotate + H2O <=> N-Carbamoyl-L-aspartate (R01993, EC 3.5.2.3). Catalysed by dihydroorotase: EY643_16260.
4. (S)-Dihydroorotate <=> Orotate. (S)-Dihydroorotate + Fumarate <=> Orotate + Succinate (R01867, EC 1.3.98.1). Catalysed by dihydroorotate dehydrogenase (fumarate): EY643_09390. Alternatively: (S)-Dihydroorotate + NAD+ <=> Orotate + H+ + NADH (R01869, EC 1.3.1.14). Catalysed by dihydroorotate dehydrogenase electron transfer subunit: EY643_17235.
5. Orotate + 5-Phospho-alpha-D-ribose 1-diphosphate <=> Orotidine 5'-phosphate. Orotidine 5'-phosphate + Diphosphate <=> Orotate + 5-Phospho-alpha-D-ribose 1-diphosphate (R01870, EC 2.4.2.10). Catalysed by orotate phosphoribosyltransferase: EY643_19210.
6. Orotidine 5'-phosphate <=> UMP. Orotidine 5'-phosphate <=> UMP + CO2 (R00965, EC 4.1.1.23). Catalysed by orotidine-5'-phosphate decarboxylase: EY643_06545.

## Cobalamin biosynthesis, cobyrinate a,c-diamide => cobalamin (module M00122, partly present)
1. Cob(II)yrinate a,c diamide <=> Adenosyl cobyrinate a,c diamide. 2 ATP + 2 Cob(II)yrinate a,c diamide + [Reduced NADPH---hemoprotein reductase] <=> 2 Triphosphate + 2 Adenosyl cobyrinate a,c diamide + [Oxidized NADPH---hemoprotein reductase] (R12184, EC 2.5.1.17). Catalysed by cob(I)alamin adenosyltransferase: cobO (EY643_08240).
2. Adenosyl cobyrinate a,c diamide <=> Adenosyl cobyrinate hexaamide. Adenosyl cobyrinate a,c diamide + 4 L-Glutamine + 4 ATP + 4 H2O <=> Adenosyl cobyrinate hexaamide + 4 L-Glutamate + 4 Orthophosphate + 4 ADP (R05225, EC 6.3.5.10). Catalysed by adenosylcobyric acid synthase: EY643_08235.
3. Adenosyl cobyrinate hexaamide <=> Adenosyl cobinamide. Reaction R07302. No gene is listed for this step.
4. Adenosyl cobinamide <=> Adenosyl cobinamide phosphate. Adenosyl cobinamide + ATP <=> Adenosyl cobinamide phosphate + ADP (R05221, EC 2.7.1.156). Catalysed by adenosylcobinamide kinase / adenosylcobinamide-phosphate guanylyltransferase: cobU (EY643_08220). Alternatively: Adenosyl cobinamide + GTP <=> Adenosyl cobinamide phosphate + GDP (R06558, EC 2.7.1.156). Catalysed by adenosylcobinamide kinase / adenosylcobinamide-phosphate guanylyltransferase: cobU.
5. Adenosyl cobinamide phosphate <=> Adenosine-GDP-cobinamide. Adenosyl cobinamide phosphate + GTP <=> Adenosine-GDP-cobinamide + Diphosphate (R05222, EC 2.7.7.62). Catalysed by adenosylcobinamide kinase / adenosylcobinamide-phosphate guanylyltransferase: cobU.
6. New starting compound: Dimethylbenzimidazole <=> N1-(5-Phospho-alpha-D-ribosyl)-5,6-dimethylbenzimidazole. Nicotinate D-ribonucleotide + Dimethylbenzimidazole <=> Nicotinate + N1-(5-Phospho-alpha-D-ribosyl)-5,6-dimethylbenzimidazole + H+ (R04148, EC 2.4.2.21). Catalysed by nicotinate-nucleotide--dimethylbenzimidazole phosphoribosyltransferase: cobT (EY643_08215).
7. N1-(5-Phospho-alpha-D-ribosyl)-5,6-dimethylbenzimidazole <=> alpha-Ribazole. Reaction R04594. No gene is listed for this step.
8. Adenosine-GDP-cobinamide + alpha-Ribazole <=> Cobamide coenzyme. Cobamide coenzyme + GMP <=> Adenosine-GDP-cobinamide + alpha-Ribazole (R05223, EC 2.7.8.26). Catalysed by adenosylcobinamide-GDP ribazoletransferase: cobS (EY643_08255).

## Pimeloyl-ACP biosynthesis, BioC-BioH pathway, malonyl-ACP => pimeloyl-ACP (module M00572, partly present)
1. Malonyl-[acyl-carrier protein] <=> Malonyl-[acp] methyl ester. S-Adenosyl-L-methionine + Malonyl-[acyl-carrier protein] <=> S-Adenosyl-L-homocysteine + Malonyl-[acp] methyl ester (R09543, EC 2.1.1.197). Catalysed by malonyl-CoA O-methyltransferase: bioC (EY643_00550).
2. Malonyl-[acp] methyl ester <=> 3-Ketoglutaryl-[acp] methyl ester. Malonyl-[acp] methyl ester + Malonyl-[acyl-carrier protein] <=> 3-Ketoglutaryl-[acp] methyl ester + CO2 + Acyl-carrier protein (R10115, EC 2.3.1.179, 2.3.1.41). Catalysed by 3-oxoacyl-[acyl-carrier-protein] synthase I: EY643_16445; 3-oxoacyl-[acyl-carrier-protein] synthase II: fabF.
3. 3-Ketoglutaryl-[acp] methyl ester <=> 3-Hydroxyglutaryl-[acp] methyl ester. 3-Ketoglutaryl-[acp] methyl ester + NADPH + H+ <=> 3-Hydroxyglutaryl-[acp] methyl ester + NADP+ (R10116, EC 1.1.1.100). Catalysed by 3-oxoacyl-[acyl-carrier protein] reductase: EY643_05715, EY643_06980, EY643_08960, fabG, EY643_14890.
4. 3-Hydroxyglutaryl-[acp] methyl ester <=> Enoylglutaryl-[acp] methyl ester. 3-Hydroxyglutaryl-[acp] methyl ester <=> Enoylglutaryl-[acp] methyl ester + H2O (R10117, EC 4.2.1.59). Catalysed by 3-hydroxyacyl-[acyl-carrier-protein] dehydratase: fabZ.
5. Enoylglutaryl-[acp] methyl ester <=> Glutaryl-[acp] methyl ester. Reaction R10118. No gene is listed for this step.
6. Glutaryl-[acp] methyl ester <=> 3-Ketopimeloyl-[acp] methyl ester. Glutaryl-[acp] methyl ester + Malonyl-[acyl-carrier protein] <=> 3-Ketopimeloyl-[acp] methyl ester + CO2 + Acyl-carrier protein (R10119, EC 2.3.1.179, 2.3.1.41). Catalysed by 3-oxoacyl-[acyl-carrier-protein] synthase I: EY643_16445; 3-oxoacyl-[acyl-carrier-protein] synthase II: fabF.
7. 3-Ketopimeloyl-[acp] methyl ester <=> 3-Hydroxypimeloyl-[acp] methyl ester. 3-Ketopimeloyl-[acp] methyl ester + NADPH + H+ <=> 3-Hydroxypimeloyl-[acp] methyl ester + NADP+ (R10120, EC 1.1.1.100). Catalysed by 3-oxoacyl-[acyl-carrier protein] reductase: EY643_05715, EY643_06980, EY643_08960, fabG, EY643_14890.
8. 3-Hydroxypimeloyl-[acp] methyl ester <=> Enoylpimeloyl-[acp] methyl ester. 3-Hydroxypimeloyl-[acp] methyl ester <=> Enoylpimeloyl-[acp] methyl ester + H2O (R10121, EC 4.2.1.59). Catalysed by 3-hydroxyacyl-[acyl-carrier-protein] dehydratase: fabZ.
9. Enoylpimeloyl-[acp] methyl ester <=> Pimeloyl-[acyl-carrier protein] methyl ester. Reaction R10122. No gene is listed for this step.
10. Pimeloyl-[acyl-carrier protein] methyl ester <=> Pimeloyl-[acyl-carrier protein]. Reaction R09725. No gene is listed for this step.

## Leucine degradation, leucine => acetoacetate + acetyl-CoA (module M00036, partly present)
1. L-Leucine <=> 4-Methyl-2-oxopentanoate. L-Leucine + 2-Oxoglutarate <=> 4-Methyl-2-oxopentanoate + L-Glutamate (R01090, EC 2.6.1.42). Catalysed by branched-chain amino acid aminotransferase: EY643_09095, EY643_18125.
2. 4-Methyl-2-oxopentanoate + Enzyme N6-(lipoyl)lysine => [Dihydrolipoyllysine-residue (2-methylpropanoyl)transferase] S-(3-methylbutanoyl)dihydrolipoyllysine. Reaction R07601 then R07602. No gene is listed for this step.
3. [Dihydrolipoyllysine-residue (2-methylpropanoyl)transferase] S-(3-methylbutanoyl)dihydrolipoyllysine <=> 3-Methylbutanoyl-CoA + Enzyme N6-(dihydrolipoyl)lysine. Reaction R04097. No gene is listed for this step.
4. Enzyme N6-(dihydrolipoyl)lysine <=> Enzyme N6-(lipoyl)lysine. Reaction R07618 (lpdA), as in step 6 of module M00009.
5. From the product of step 3: 3-Methylbutanoyl-CoA <=> 3-Methylcrotonyl-CoA. 3-Methylbutanoyl-CoA + FAD <=> 3-Methylcrotonyl-CoA + FADH2 (R04095, EC 1.3.8.4, 1.3.8.7). Catalysed by acyl-CoA dehydrogenase: EY643_05755, EY643_06195, EY643_06795, EY643_07995, EY643_08975, EY643_09960, EY643_13780; isovaleryl-CoA dehydrogenase: EY643_03020.
6. 3-Methylcrotonyl-CoA <=> 3-Methylglutaconyl-CoA. ATP + 3-Methylcrotonyl-CoA + HCO3- <=> ADP + Orthophosphate + 3-Methylglutaconyl-CoA (R04138, EC 6.4.1.4). Catalysed by 3-methylcrotonyl-CoA carboxylase alpha subunit: EY643_03010; 3-methylcrotonyl-CoA carboxylase beta subunit: EY643_03015.
7. 3-Methylglutaconyl-CoA <=> (S)-3-Hydroxy-3-methylglutaryl-CoA. Reaction R02085. No gene is listed for this step.
8. (S)-3-Hydroxy-3-methylglutaryl-CoA <=> Acetoacetate. (S)-3-Hydroxy-3-methylglutaryl-CoA <=> Acetyl-CoA + Acetoacetate (R01360, EC 4.1.3.4). Catalysed by hydroxymethylglutaryl-CoA lyase: EY643_03005, EY643_07270, EY643_07800.

## Pantothenate biosynthesis, valine/L-aspartate => pantothenate (module M00119, partly present)
1. L-Valine <=> 3-Methyl-2-oxobutanoic acid. Reaction R01214 (EY643_09095, EY643_18125), as in step 5 of module M00019.
2. 3-Methyl-2-oxobutanoic acid <=> 2-Dehydropantoate. 5,10-Methylenetetrahydrofolate + 3-Methyl-2-oxobutanoic acid + H2O <=> Tetrahydrofolate + 2-Dehydropantoate (R01226, EC 2.1.2.11). Catalysed by 3-methyl-2-oxobutanoate hydroxymethyltransferase: panB (EY643_16385).
3. 2-Dehydropantoate <=> (R)-Pantoate. (R)-Pantoate + NADP+ <=> 2-Dehydropantoate + NADPH + H+ (R02472, EC 1.1.1.169). Catalysed by 2-dehydropantoate 2-reductase: EY643_04755.
4. New starting compound: L-Aspartate <=> beta-Alanine. L-Aspartate <=> beta-Alanine + CO2 (R00489, EC 4.1.1.15). Catalysed by glutamate decarboxylase: EY643_01000.
5. (R)-Pantoate + beta-Alanine <=> Pantothenate. ATP + (R)-Pantoate + beta-Alanine <=> AMP + Diphosphate + Pantothenate (R02473, EC 6.3.2.1). Catalysed by pantoate--beta-alanine ligase: EY643_16390.

## F420 biosynthesis, archaea (module M00378, partly present)
1. 5-Amino-6-(1-D-ribitylamino)uracil <=> 5-Amino-5-(4-hydroxybenzyl)-6-(D-ribitylimino)-5,6-dihydrouracil. 5-Amino-6-(1-D-ribitylamino)uracil + L-Tyrosine + S-Adenosyl-L-methionine <=> 5-Amino-5-(4-hydroxybenzyl)-6-(D-ribitylimino)-5,6-dihydrouracil + Iminoglycine + L-Methionine + 5'-Deoxyadenosine (R12161, EC 2.5.1.147). Catalysed by FO synthase: cofH (EY643_13155).
2. 5-Amino-5-(4-hydroxybenzyl)-6-(D-ribitylimino)-5,6-dihydrouracil <=> 7,8-Didemethyl-8-hydroxy-5-deazariboflavin. 5-Amino-5-(4-hydroxybenzyl)-6-(D-ribitylimino)-5,6-dihydrouracil + S-Adenosyl-L-methionine <=> 7,8-Didemethyl-8-hydroxy-5-deazariboflavin + Ammonia + L-Methionine + 5'-Deoxyadenosine (R12162, EC 4.3.1.32). Catalysed by FO synthase: cofH.
3. New starting compound: (2S)-2-Phospholactate <=> (2S)-Lactyl-2-diphospho-5'-guanosine. Reaction R09397. No gene is listed for this step.
4. (2S)-Lactyl-2-diphospho-5'-guanosine + 7,8-Didemethyl-8-hydroxy-5-deazariboflavin <=> Coenzyme F420-0. 7,8-Didemethyl-8-hydroxy-5-deazariboflavin + (2S)-Lactyl-2-diphospho-5'-guanosine <=> Coenzyme F420-0 + GMP (R09398, EC 2.7.8.28). Catalysed by LPPG:FO 2-phospho-L-lactate transferase: EY643_13160.
5. Coenzyme F420-0 <=> Coenzyme F420-1. Coenzyme F420-0 + GTP + L-Glutamate <=> Coenzyme F420-1 + GDP + Orthophosphate (R09399, EC 6.3.2.31). Catalysed by coenzyme F420-0:L-glutamate ligase / coenzyme F420-1:gamma-L-glutamate ligase: cofE (EY643_13165).
6. Coenzyme F420-1 <=> Coenzyme F420. Coenzyme F420-1 + GTP + L-Glutamate <=> Coenzyme F420 + GDP + Orthophosphate (R09400, EC 6.3.2.34). Catalysed by coenzyme F420-0:L-glutamate ligase / coenzyme F420-1:gamma-L-glutamate ligase: cofE.

## Pyrimidine deoxyribonucleotide biosynthesis, UDP => dTTP (module M00938, partly present)
1. UDP <=> dUDP. Reaction R02018 (EY643_15480, EY643_17135, EY643_15485), as in step 7 of module M00053.
2. dUDP <=> dUTP. Reaction R02331 (EY643_05160), as in step 8 of module M00053.
3. dUTP <=> dUMP. Reaction R02100. No gene is listed for this step.
4. dUMP <=> dTMP. dUMP + 5,10-Methylenetetrahydrofolate <=> Dihydrofolate + dTMP (R02101, EC 2.1.1.45). Catalysed by thymidylate synthase: EY643_18440.
5. dTMP <=> dTDP. ATP + dTMP <=> ADP + dTDP (R02094, EC 2.7.4.9). Catalysed by dTMP kinase: EY643_09510.
6. dTDP <=> dTTP. ATP + dTDP <=> ADP + dTTP (R02093, EC 2.7.4.6). Catalysed by nucleoside-diphosphate kinase: EY643_05160.

## Methylcitrate cycle (module M00982, partly present)
1. Oxaloacetate + Propanoyl-CoA <=> 2-Methylcitrate. Reaction R00931. No gene is listed for this step.
2. 2-Methylcitrate <=> 2-Methyl-trans-aconitate. Reaction R11263. No gene is listed for this step.
3. 2-Methyl-trans-aconitate <=> (Z)-But-2-ene-1,2,3-tricarboxylate. Reaction R11264. No gene is listed for this step.
4. (Z)-But-2-ene-1,2,3-tricarboxylate <=> (2S,3R)-3-Hydroxybutane-1,2,3-tricarboxylate. (2S,3R)-3-Hydroxybutane-1,2,3-tricarboxylate <=> (Z)-But-2-ene-1,2,3-tricarboxylate + H2O (R04425, EC 4.2.1.99). Catalysed by aconitate hydratase 2 / 2-methylisocitrate dehydratase: EY643_11185.
5. (2S,3R)-3-Hydroxybutane-1,2,3-tricarboxylate <=> Succinate. (2S,3R)-3-Hydroxybutane-1,2,3-tricarboxylate <=> Pyruvate + Succinate (R00409, EC 4.1.3.30). Catalysed by isocitrate/methylisocitrate lyase: EY643_05305.
6. Succinate <=> Fumarate. Reaction R02164 (EY643_12455, EY643_10520, EY643_10515, sdhC, sdhD, EY643_12460, EY643_12450), as in step 8 of module M00009.
7. Fumarate <=> (S)-Malate. Reaction R01082 (EY643_03725), as in step 9 of module M00009.
8. (S)-Malate <=> Oxaloacetate. Reaction R00342 (EY643_09460), as in step 10 of module M00009.

## ADP-LDmanHep biosynthesis, sedoheptulose-7P => ADP-LDmanHep (module M00064, partly present)
1. Sedoheptulose 7-phosphate <=> D-glycero-beta-D-manno-Heptose 7-phosphate (R05645, EC 5.3.1.28). Catalysed by D-sedoheptulose 7-phosphate isomerase: EY643_04540.
2. D-glycero-beta-D-manno-Heptose 7-phosphate <=> D-glycero-beta-D-manno-Heptose 1,7-bisphosphate. ATP + D-glycero-beta-D-manno-Heptose 7-phosphate <=> ADP + D-glycero-beta-D-manno-Heptose 1,7-bisphosphate (R05646, EC 2.7.1.167). Catalysed by D-beta-D-heptose 7-phosphate kinase / D-beta-D-heptose 1-phosphate adenosyltransferase: hldE (EY643_00380).
3. D-glycero-beta-D-manno-Heptose 1,7-bisphosphate <=> D-glycero-beta-D-manno-Heptose 1-phosphate. D-glycero-beta-D-manno-Heptose 1,7-bisphosphate + H2O <=> D-glycero-beta-D-manno-Heptose 1-phosphate + Orthophosphate (R05647, EC 3.1.3.82). Catalysed by D-glycero-D-manno-heptose 1,7-bisphosphate phosphatase: gmhB (EY643_00045).
4. D-glycero-beta-D-manno-Heptose 1-phosphate <=> ADP-D-glycero-beta-D-manno-heptose. ATP + D-glycero-beta-D-manno-Heptose 1-phosphate <=> Diphosphate + ADP-D-glycero-beta-D-manno-heptose (R05644, EC 2.7.7.70). Catalysed by D-beta-D-heptose 7-phosphate kinase / D-beta-D-heptose 1-phosphate adenosyltransferase: hldE.
5. ADP-D-glycero-beta-D-manno-heptose <=> ADP-L-glycero-beta-D-manno-heptose. Reaction R05176. No gene is listed for this step.

## Tyrosine degradation, tyrosine => homogentisate (module M00044, partly present)
1. L-Tyrosine <=> 3-(4-Hydroxyphenyl)pyruvate. L-Tyrosine + 2-Oxoglutarate <=> 3-(4-Hydroxyphenyl)pyruvate + L-Glutamate (R00734, EC 2.6.1.1, 2.6.1.9). Catalysed by aspartate aminotransferase: EY643_15335; histidinol-phosphate aminotransferase: EY643_10545.
2. 3-(4-Hydroxyphenyl)pyruvate <=> Homogentisate. 3-(4-Hydroxyphenyl)pyruvate + Oxygen <=> Homogentisate + CO2 (R02521, EC 1.13.11.27). Catalysed by 4-hydroxyphenylpyruvate dioxygenase: hppD (EY643_07905).
3. Homogentisate <=> 4-Maleylacetoacetate. Homogentisate + Oxygen <=> 4-Maleylacetoacetate (R02519, EC 1.13.11.5). Catalysed by homogentisate 1,2-dioxygenase: EY643_14910.
4. 4-Maleylacetoacetate <=> 4-Fumarylacetoacetate. Reaction R03181. No gene is listed for this step.
5. 4-Fumarylacetoacetate <=> Acetoacetate + Fumarate. Acetoacetate + Fumarate <=> 4-Fumarylacetoacetate + H2O (R01364, EC 3.7.1.2). Catalysed by fumarylacetoacetate (FAA) hydrolase: EY643_07895.

## Assimilatory sulfate reduction, sulfate => H2S (module M00176, partly present)
1. Sulfate <=> Adenylyl sulfate. ATP + Sulfate <=> Diphosphate + Adenylyl sulfate (R00529, EC 2.7.7.4). Catalysed by sulfate adenylyltransferase: sat (EY643_08370).
2. Adenylyl sulfate <=> 3'-Phosphoadenylyl sulfate. ATP + Adenylyl sulfate <=> ADP + 3'-Phosphoadenylyl sulfate (R00509, EC 2.7.1.25). Catalysed by adenylylsulfate kinase: cysC (EY643_08365).
3. 3'-Phosphoadenylyl sulfate <=> Sulfite. Thioredoxin + 3'-Phosphoadenylyl sulfate <=> Thioredoxin disulfide + Sulfite + Adenosine 3',5'-bisphosphate (R02021, EC 1.8.4.8). Catalysed by phosphoadenosine phosphosulfate reductase: EY643_02210.
4. Sulfite <=> Hydrogen sulfide. Hydrogen sulfide + 3 NADP+ + 3 H2O <=> Sulfite + 3 NADPH + 3 H+ (R00858, EC 1.8.1.2). Catalysed by sulfite reductase (NADPH) hemoprotein beta-component: EY643_10080.

## Adenine ribonucleotide degradation, AMP => Urate (module M00958, partly present)
1. AMP <=> IMP. Reaction R00181. No gene is listed for this step.
2. IMP <=> Inosine. IMP + H2O <=> Inosine + Orthophosphate (R01126, EC 3.1.3.5, 3.1.3.-). Catalysed by 5'-nucleotidase: EY643_10265; GMP/IMP 5'-nucleotidase: EY643_02955.
3. From the substrate of step 1: AMP <=> Adenosine. AMP + H2O <=> Adenosine + Orthophosphate (R00183, EC 3.1.3.5). Catalysed by 5'-nucleotidase: EY643_10265.
4. Adenosine <=> Inosine. Adenosine + H2O <=> Inosine + Ammonia (R01560, EC 3.5.4.4). Catalysed by purine-nucleoside/S-methyl-5'-thioadenosine phosphorylase / adenosine deaminase: pgeF (EY643_03825).
5. Inosine <=> Hypoxanthine. Inosine + Orthophosphate <=> Hypoxanthine + alpha-D-Ribose 1-phosphate (R01863, EC 2.4.2.1). Catalysed by purine-nucleoside/S-methyl-5'-thioadenosine phosphorylase / adenosine deaminase: pgeF.
6. Hypoxanthine <=> Xanthine. Reaction R01768 or R01769. No gene is listed for this step.
7. Xanthine <=> Urate. Reaction R02103 or R02107. No gene is listed for this step.

## C10-C20 isoprenoid biosynthesis, bacteria (module M00364, partly present)
1. Dimethylallyl diphosphate + Isopentenyl diphosphate <=> Geranyl diphosphate. Dimethylallyl diphosphate + Isopentenyl diphosphate <=> Diphosphate + Geranyl diphosphate (R01658, EC 2.5.1.1). Catalysed by geranylgeranyl diphosphate synthase, type II: EY643_02860.
2. Geranyl diphosphate + Isopentenyl diphosphate <=> trans,trans-Farnesyl diphosphate. Geranyl diphosphate + Isopentenyl diphosphate <=> Diphosphate + trans,trans-Farnesyl diphosphate (R02003, EC 2.5.1.10). Catalysed by geranylgeranyl diphosphate synthase, type II: EY643_02860.
3. trans,trans-Farnesyl diphosphate + Isopentenyl diphosphate <=> Geranylgeranyl diphosphate. trans,trans-Farnesyl diphosphate + Isopentenyl diphosphate <=> Diphosphate + Geranylgeranyl diphosphate (R02061, EC 2.5.1.29). Catalysed by geranylgeranyl diphosphate synthase, type II: EY643_02860.

## Methionine degradation (module M00035, partly present)
1. L-Methionine <=> S-Adenosyl-L-methionine. Orthophosphate + Diphosphate + S-Adenosyl-L-methionine <=> ATP + L-Methionine + H2O (R00177, EC 2.5.1.6). Catalysed by S-adenosylmethionine synthetase: EY643_19020.
2. S-Adenosyl-L-methionine <=> S-Adenosyl-L-homocysteine. S-Adenosyl-L-methionine + DNA cytosine <=> S-Adenosyl-L-homocysteine + 5-Methylcytosine in DNA (R04858, EC 2.1.1.37). Catalysed by DNA (cytosine-5)-methyltransferase 1: EY643_06605.
3. S-Adenosyl-L-homocysteine <=> L-Homocysteine. S-Adenosyl-L-homocysteine + H2O <=> Adenosine + L-Homocysteine (R00192, EC 3.13.2.1). Catalysed by adenosylhomocysteinase: EY643_19025.
4. L-Serine + L-Homocysteine <=> L-Cystathionine. Reaction R01290. No gene is listed for this step.

## C4-dicarboxylic acid cycle, phosphoenolpyruvate carboxykinase type (module M00170, partly present)
1. Phosphoenolpyruvate <=> Oxaloacetate. Orthophosphate + Oxaloacetate <=> H2O + Phosphoenolpyruvate + CO2 (R00345, EC 4.1.1.31). Catalysed by phosphoenolpyruvate carboxylase: EY643_13435.
2. Oxaloacetate <=> L-Aspartate. L-Aspartate + 2-Oxoglutarate <=> Oxaloacetate + L-Glutamate (R00355, EC 2.6.1.1). Catalysed by aspartate aminotransferase: EY643_15335.
3. L-Aspartate <=> Oxaloacetate. Reaction R00355 (EY643_15335), as in step 2 of module M00170.
4. Oxaloacetate <=> Phosphoenolpyruvate. ATP + Oxaloacetate <=> ADP + Phosphoenolpyruvate + CO2 (R00341, EC 4.1.1.49). Catalysed by phosphoenolpyruvate carboxykinase (ATP): EY643_15610.

## Isoleucine biosynthesis, pyruvate => 2-oxobutanoate (module M00535, partly present)
1. Pyruvate <=> (R)-2-Methylmalate. Reaction R07399. No gene is listed for this step.
2. (R)-2-Methylmalate <=> 2-Methylmaleate. (R)-2-Methylmalate <=> 2-Methylmaleate + H2O (R03896, EC 4.2.1.35). Catalysed by 3-isopropylmalate/(R)-2-methylmalate dehydratase large subunit: EY643_07255, leuC; 3-isopropylmalate/(R)-2-methylmalate dehydratase small subunit: leuD.
3. 2-Methylmaleate <=> D-erythro-3-Methylmalate. 2-Methylmaleate + H2O <=> D-erythro-3-Methylmalate (R03898, EC 4.2.1.35). Catalysed by 3-isopropylmalate/(R)-2-methylmalate dehydratase large subunit: EY643_07255, leuC; 3-isopropylmalate/(R)-2-methylmalate dehydratase small subunit: leuD.
4. D-erythro-3-Methylmalate <=> 2-Oxobutanoate. 2-Oxobutanoate + CO2 + NADH + H+ <=> D-erythro-3-Methylmalate + NAD+ (R00994, EC 1.1.1.85). Catalysed by 3-isopropylmalate dehydrogenase: leuB.

## Assimilatory nitrate reduction, nitrate => ammonia (module M00531, partly present)
1. Nitrate <=> Nitrite. Nitrite + Acceptor + H2O <=> Nitrate + Reduced acceptor (R00798, EC 1.7.99.-). Catalysed by assimilatory nitrate reductase catalytic subunit: EY643_00750.
2. Nitrite <=> Ammonia. Ammonia + 3 NAD+ + 2 H2O <=> Nitrite + 3 NADH + 3 H+ (R00787, EC 1.7.1.15, 1.7.1.4). Catalysed by nitrite reductase (NADH) large subunit: nirB (EY643_00815); nitrite reductase (NADH) small subunit: nirD (EY643_00820); nitrite reductase [NAD(P)H] large subunit: EY643_00755. Alternatively: Ammonia + 3 NADP+ + 2 H2O <=> Nitrite + 3 NADPH + 3 H+ (R00789, EC 1.7.1.4). Catalysed by nitrite reductase [NAD(P)H] large subunit: EY643_00755.

## Propanoyl-CoA metabolism, propanoyl-CoA => succinyl-CoA (module M00741, partly present)
1. Propanoyl-CoA <=> (S)-Methylmalonyl-CoA. Reaction R01859. No gene is listed for this step.
2. (S)-Methylmalonyl-CoA <=> (R)-Methylmalonyl-CoA. (R)-Methylmalonyl-CoA <=> (S)-Methylmalonyl-CoA (R02765, EC 5.1.99.1). Catalysed by methylmalonyl-CoA/ethylmalonyl-CoA epimerase: EY643_01215, mce (EY643_10235), EY643_12830.
3. (R)-Methylmalonyl-CoA <=> Succinyl-CoA (R00833, EC 5.4.99.2). Catalysed by methylmalonyl-CoA mutase: EY643_10230.

## Guanine ribonucleotide degradation, GMP => Urate (module M00959, partly present)
1. GMP <=> Guanosine. GMP + H2O <=> Guanosine + Orthophosphate (R01227, EC 3.1.3.5, 3.1.3.-). Catalysed by 5'-nucleotidase: EY643_10265; GMP/IMP 5'-nucleotidase: EY643_02955.
2. Guanosine <=> Guanine. Guanosine + Orthophosphate <=> Guanine + alpha-D-Ribose 1-phosphate (R02147, EC 2.4.2.1). Catalysed by purine-nucleoside/S-methyl-5'-thioadenosine phosphorylase / adenosine deaminase: pgeF.
3. Guanine <=> Xanthine. Reaction R01676. No gene is listed for this step.
4. Xanthine <=> Urate. Reaction R02103 or R02107. No gene is listed for this step.

## GDP-DDmanHep biosynthesis, sedoheptulose-7P => GDP-DDmanHep (module M01028, partly present)
1. Sedoheptulose 7-phosphate <=> D-glycero-alpha-D-manno-Heptose 7-phosphate (R09769, EC 5.3.1.28). Catalysed by D-sedoheptulose 7-phosphate isomerase: EY643_04540.
2. D-glycero-alpha-D-manno-Heptose 7-phosphate <=> D-glycero-alpha-D-manno-Heptose 1,7-bisphosphate. Reaction R09770. No gene is listed for this step.
3. D-glycero-alpha-D-manno-Heptose 1,7-bisphosphate <=> D-glycero-alpha-D-manno-Heptose 1-phosphate. D-glycero-alpha-D-manno-Heptose 1,7-bisphosphate + H2O <=> D-glycero-alpha-D-manno-Heptose 1-phosphate + Orthophosphate (R09771, EC 3.1.3.83). Catalysed by D-glycero-D-manno-heptose 1,7-bisphosphate phosphatase: gmhB.
4. D-glycero-alpha-D-manno-Heptose 1-phosphate <=> GDP-D-glycero-alpha-D-manno-heptose. Reaction R09772. No gene is listed for this step.

## UDP-GalNAcA biosynthesis, UDP-GlcNAc => UDP-GalNAcA (module M01036, partly present)
1. UDP-N-acetyl-alpha-D-glucosamine <=> UDP-N-acetyl-2-amino-2-deoxy-D-glucuronate. UDP-N-acetyl-alpha-D-glucosamine + 2 NAD+ + H2O <=> UDP-N-acetyl-2-amino-2-deoxy-D-glucuronate + 2 NADH + 2 H+ (R00421, EC 1.1.1.136). Catalysed by UDP-N-acetyl-D-glucosamine/UDP-N-acetyl-D-galactosamine dehydrogenase: tviB (EY643_02555), EY643_07245.
2. UDP-N-acetyl-2-amino-2-deoxy-D-glucuronate <=> UDP-N-acetyl-D-galactosaminuronic acid. Reaction R08706. No gene is listed for this step.
3. From the substrate of step 1: UDP-N-acetyl-alpha-D-glucosamine <=> UDP-N-acetyl-D-galactosamine. Reaction R00418. No gene is listed for this step.
4. UDP-N-acetyl-D-galactosamine <=> UDP-N-acetyl-D-galactosaminuronic acid. UDP-N-acetyl-D-galactosamine + 2 NAD+ + H2O <=> UDP-N-acetyl-D-galactosaminuronic acid + 2 NADH + 2 H+ (R06894, EC 1.1.1.-). Catalysed by UDP-N-acetyl-D-glucosamine/UDP-N-acetyl-D-galactosamine dehydrogenase: tviB, EY643_07245.

## Further reactions
* (25R)-3alpha,7alpha,12alpha-Trihydroxy-5beta-cholestan-26-oyl-CoA <=> (25S)-3alpha,7alpha,12alpha-Trihydroxy-5beta-cholestan-26-oyl-CoA (R08734, EC 5.1.99.4). Catalysed by alpha-methylacyl-CoA racemase: EY643_06270, EY643_18100.
* (25R)-3alpha,7alpha-Dihydroxy-5beta-cholestanoyl-CoA <=> (25S)-3alpha,7alpha-Dihydroxy-5beta-cholestanoyl-CoA (R08739, EC 5.1.99.4). Catalysed by alpha-methylacyl-CoA racemase: EY643_06270, EY643_18100.
* 3-Hydroxypropionyl-CoA <=> Propenoyl-CoA. 3-Hydroxypropionyl-CoA <=> Propenoyl-CoA + H2O (R03045, EC 4.2.1.17). Catalysed by enoyl-CoA hydratase: EY643_14850; 3-hydroxyacyl-CoA dehydrogenase / enoyl-CoA hydratase / 3-hydroxybutyryl-CoA epimerase: EY643_06200, EY643_16560; 3-hydroxyacyl-CoA dehydrogenase / enoyl-CoA hydratase / 3-hydroxybutyryl-CoA epimerase / enoyl-CoA isomerase: fadB.
* Propenoyl-CoA <=> Propanoyl-CoA. Propanoyl-CoA + NADP+ <=> Propenoyl-CoA + NADPH + H+ (R00919, EC 1.3.1.-). Catalysed by acrylyl-CoA reductase (NADPH): EY643_03545.
* 2-Hydroxy-2,4-pentadienoate <=> 4-Hydroxy-2-oxopentanoate. 2-Hydroxy-2,4-pentadienoate + H2O <=> 4-Hydroxy-2-oxopentanoate (R02601, EC 4.2.1.80). Catalysed by 2-oxopent-4-enoate/cis-2-oxohex-4-enoate hydratase: EY643_13295.
* 4-Hydroxy-2-oxopentanoate <=> Pyruvate + Acetaldehyde. Acetaldehyde + Pyruvate <=> 4-Hydroxy-2-oxopentanoate (R00750, EC 4.1.3.39). Catalysed by 4-hydroxy-2-oxovalerate/4-hydroxy-2-oxohexanoate aldolase: dmpG (EY643_13285).
* Acetaldehyde <=> Acetyl-CoA. Acetaldehyde + CoA + NAD+ <=> Acetyl-CoA + NADH + H+ (R00228, EC 1.2.1.10). Catalysed by acetaldehyde/propanal dehydrogenase: EY643_13290.
* 2-Hydroxy-cis-hex-2,4-dienoate <=> 4-Hydroxy-2-oxohexanoic acid. 2-Hydroxy-cis-hex-2,4-dienoate + H2O <=> 4-Hydroxy-2-oxohexanoic acid (R05864, EC 4.2.1.132). Catalysed by 2-oxopent-4-enoate/cis-2-oxohex-4-enoate hydratase: EY643_13295.
* 4-Hydroxy-2-oxohexanoic acid <=> Pyruvate + Propanal. Propanal + Pyruvate <=> 4-Hydroxy-2-oxohexanoic acid (R05298, EC 4.1.3.43). Catalysed by 4-hydroxy-2-oxovalerate/4-hydroxy-2-oxohexanoate aldolase: dmpG.
* Propanal <=> Propanoyl-CoA. Propanal + NAD+ + CoA <=> Propanoyl-CoA + NADH + H+ (R09097, EC 1.2.1.87). Catalysed by acetaldehyde/propanal dehydrogenase: EY643_13290.
* 3-Oxo-OPC8-CoA <=> OPC6-CoA. OPC6-CoA + Acetyl-CoA <=> CoA + 3-Oxo-OPC8-CoA (R07891, EC 2.3.1.16). Catalysed by acetyl-CoA acyltransferase: EY643_08565, EY643_13715, EY643_14205, EY643_14230, fadA.
* 3-Oxo-OPC6-CoA <=> OPC4-CoA. OPC4-CoA + Acetyl-CoA <=> CoA + 3-Oxo-OPC6-CoA (R07895, EC 2.3.1.16). Catalysed by acetyl-CoA acyltransferase: EY643_08565, EY643_13715, EY643_14205, EY643_14230, fadA.
* 3-Oxo-OPC4-CoA <=> (+)-7-Isojasmonic acid CoA. (+)-7-Isojasmonic acid CoA + Acetyl-CoA <=> CoA + 3-Oxo-OPC4-CoA (R07899, EC 2.3.1.16). Catalysed by acetyl-CoA acyltransferase: EY643_08565, EY643_13715, EY643_14205, EY643_14230, fadA.
* (R)-3-Hydroxybutanoyl-CoA <=> Crotonoyl-CoA. (R)-3-Hydroxybutanoyl-CoA <=> Crotonoyl-CoA + H2O (R03027, EC 4.2.1.55). Catalysed by 3-hydroxybutyryl-CoA dehydratase: EY643_07310.
* (2S)-Ethylmalonyl-CoA <=> (2R)-Ethylmalonyl-CoA (R09979, EC 5.1.99.1). Catalysed by methylmalonyl-CoA/ethylmalonyl-CoA epimerase: EY643_01215, mce, EY643_12830.
* 2-Oxoglutarate <=> L-Glutamate. L-Glutamate + NADP+ + H2O <=> 2-Oxoglutarate + Ammonia + NADPH + H+ (R00248, EC 1.4.1.13, 1.4.1.4). Catalysed by glutamate dehydrogenase (NADP+): EY643_02700; glutamate synthase (NADPH) large chain: gltB (EY643_18555); glutamate synthase (NADPH) small chain: EY643_18550.
* D-Erythrose 4-phosphate + Glycerone phosphate <=> Sedoheptulose 1,7-bisphosphate. Sedoheptulose 1,7-bisphosphate <=> Glycerone phosphate + D-Erythrose 4-phosphate (R01829, EC 4.1.2.13). Catalysed by fructose-bisphosphate aldolase, class II: EY643_18995.
* 5'-Methylthioadenosine <=> S-Methyl-5-thio-D-ribose 1-phosphate. 5'-Methylthioadenosine + Orthophosphate <=> Adenine + S-Methyl-5-thio-D-ribose 1-phosphate (R01402, EC 2.4.2.28). Catalysed by purine-nucleoside/S-methyl-5'-thioadenosine phosphorylase / adenosine deaminase: pgeF.
* S-Methyl-5-thio-D-ribose 1-phosphate <=> S-Methyl-5-thio-D-ribulose 1-phosphate (R04420, EC 5.3.1.23). Catalysed by methylthioribose-1-phosphate isomerase: mtnA (EY643_00615).
* trans-Anhydromevalonate 5-phosphate <=> Isopentenyl phosphate. trans-Anhydromevalonate 5-phosphate <=> Isopentenyl phosphate + CO2 (R12895, EC 4.1.1.126). Catalysed by flavin prenyltransferase: EY643_18250.
